One subsystem of AGORA2 Acinetobacter johnsonii CIP 64 6, a genome-scale metabolic model of Acinetobacter johnsonii CIP 64 6, version 2.01: 16 reactions and 16 genes.

1. Deoxyribokinase, EC 2.7.1.15
   ATP + 2-deoxy-D-ribose → 2-deoxy-D-ribose 5-phosphate(2-) + ADP + proton  (cytosol)
   Genes: F986_RS15370

2. 2-Deoxy-D-Ribose 1-Phosphate 1, 5-Phosphomutase Ec:5.4.2.7
   2-Deoxy-D-ribose 1-phosphate ⇌ 2-deoxy-D-ribose 5-phosphate(2-)  (cytosol)
   Genes: F986_RS07280

3. Sedoheptulose 1,7-bisphosphate D-glyceraldehyde-3-phosphate-lyase, EC 4.1.2.13
   Sedoheptulose 1,7-bisphosphate ⇌ Dihydroxyacetone phosphate + D-Erythrose 4-phosphate  (cytosol)
   Genes: F986_RS16230

4. Transaldolase, EC 2.2.1.2
   Glyceraldehyde 3-phosphate + Sedoheptulose 7-phosphate ⇌ D-Erythrose 4-phosphate + D-Fructose 6-phosphate  (cytosol)
   Genes: 1217663.3.2558_41.peg

5. Transketolase, EC 2.2.1.1
   D-Erythrose 4-phosphate + D-xylulose 5-phosphate(2-) ⇌ D-Fructose 6-phosphate + Glyceraldehyde 3-phosphate  (cytosol)
   Genes: 1217663.3.2477_42.peg

6. D-xylulose-5-phosphate:thiamin diphosphate glycolaldehydetransferase
   proton + Thiamine diphosphate + D-xylulose 5-phosphate(2-) ⇌ alpha,beta-Dihydroxyethyl-ThDP + Glyceraldehyde 3-phosphate  (cytosol)
   Genes: WP_004691375.1

7. Transketolase, EC 2.2.1.1
   alpha-D-Ribose 5-phosphate + D-xylulose 5-phosphate(2-) ⇌ Glyceraldehyde 3-phosphate + Sedoheptulose 7-phosphate  (cytosol)
   Genes: 1217663.3.2477_42.peg

8. Glucose dehydrogenase (ubiquinone-8 as acceptor), periplasmatic
   D-glucose [periplasm] + Water [periplasm] + Ubiquinone-8 [cytosol] → D-gluconate [periplasm] + proton [periplasm] + Ubiquinol-8 [cytosol]

9. beta-D-Glucose:quinone 1-oxoreductase (menaquinone)
   beta D-glucose + Menaquinone 8 ⇌ Gluconolactone + Menaquinol 8  (cytosol)
   Genes: 1217663.3.1577_17.peg

10. beta-D-Glucose:quinone 1-oxoreductase (ubiquinone), irreversible
   beta D-glucose + Ubiquinone-8 → Gluconolactone + Ubiquinol-8  (cytosol)
   Genes: 1217663.3.1577_17.peg

11. Phosphopentomutase, EC 5.4.2.-, 5.4.2.2, 5.4.2.7
   alpha-D-Ribose 1-phosphate ⇌ alpha-D-Ribose 5-phosphate  (cytosol)
   Genes: F986_RS07280

12. Phosphoribosylpyrophosphate Synthetase, EC 2.7.6.1
   ATP + alpha-D-Ribose 5-phosphate ⇌ AMP + proton + 5-Phospho-alpha-D-ribose 1-diphosphate  (cytosol)
   Genes: WP_004695513.1 or F986_RS12210

13. Ribose-5-Phosphate Isomerase, EC 5.3.1.6
   alpha-D-Ribose 5-phosphate ⇌ D-ribulose 5-phosphate(2-)  (cytosol)
   Genes: 1217663.3.2417_39.peg

14. Ribulose 5-Phosphate 3-Epimerase, EC 5.1.3.1
   D-ribulose 5-phosphate(2-) ⇌ D-xylulose 5-phosphate(2-)  (cytosol)
   Genes: (F986_RS10880 or WP_004694978.1) or (WP_004684240.1 or F986_RS00280)

15. Ribokinase, EC 2.7.1.15
   ATP + D-ribose → ADP + proton + alpha-D-Ribose 5-phosphate  (cytosol)
   Genes: F986_RS15370

16. D-Ribulokinase, EC 2.7.1.47
   ATP + D-ribulose → ADP + proton + D-ribulose 5-phosphate(2-)  (cytosol)
   Genes: F986_RS16040 or WP_004696892.1

Genes: F986_RS15370, F986_RS16230, 1217663.3.1577_17.peg, F986_RS07280, WP_004695513.1, F986_RS12210, F986_RS16040, WP_004696892.1, F986_RS10880, WP_004694978.1, WP_004684240.1, F986_RS00280, 1217663.3.2417_39.peg, 1217663.3.2558_41.peg, WP_004691375.1, 1217663.3.2477_42.peg

Subsystem: Pentose phosphate pathway